Organism: Saccharomyces cerevisiae S288C
Source: YMDB

## Reactions of these enzymes among the pathway's metabolites
1. PA(14:1(11Z)/15:1(9Z)) + Hydrogen Ion + Cytidine triphosphate => Pyrophosphate + CDP-DG(14:1(11Z)/15:1(9Z)); enzyme: Phosphatidate cytidylyltransferase (CDS1), Phosphatidate cytidylyltransferase, mitochondrial (TAM41)
2. CDP-DG(14:1(11Z)/15:1(9Z)) + Glycerol 3-phosphate => PGP(16:0/16:0) + Hydrogen Ion + Cytidine monophosphate; enzyme: CDP-diacylglycerol--glycerol-3-phosphate 3-phosphatidyltransferase (PGS1)
3. PGP(16:0/16:0) + water => phosphate + PG(16:0/16:0); enzyme: Phosphatidylglycerophosphatase GEP4, mitochondrial (GEP4)
4. PG(16:0/16:0) + CDP-DG(15:1(11Z)/28:0) => Cytidine monophosphate + Hydrogen Ion + CL(14:1(11Z)/15:1(9Z)/15:1(11Z)/28:0); enzyme: Cardiolipin synthase (CRD1)
5. CL(14:1(11Z)/15:1(9Z)/15:1(11Z)/28:0) => 1-MLCL(0:0/16:0/16:0/16:0); enzyme: Cld1p (N1P9W4)
6. 2-MLCL(16:0/16:0/16:0/0:0) => CL(14:1(11Z)/15:1(9Z)/15:1(11Z)/28:0); enzyme: Taz1p (N1NWI7)

## Proteins
Probable 1-acyl-sn-glycerol-3-phosphate acyltransferase (SLC1, YDL052C, P33333); Glycerol-3-phosphate O-acyltransferase 1 (GPT1, YBL011W, P32784); Glycerol-3-phosphate O-acyltransferase 2 (GPT2, YKR067W, P36148); Lysophospholipid acyltransferase (ALE1, YOR175C, Q08548); CDP-diacylglycerol--glycerol-3-phosphate 3-phosphatidyltransferase (PGS1, YCL004W, P25578); Phosphatidate cytidylyltransferase (CDS1, YBR029C, P38221); Cardiolipin synthase (CRD1, YDL142C, Q07560); Lipase 5 (TGL5, YOR081C, Q12043); Lipase 4 (TGL4, YKR089C, P36165); Phosphatidylglycerophosphatase GEP4, mitochondrial (GEP4, YHR100C, P38812); Taz1p (N1NWI7); Cld1p (N1P9W4); Mitochondrial distribution and morphology protein 35 (MDM35, YKL053C-A, O60200); Mitochondrial distribution and morphology protein 10 (MDM10, YAL010C, P18409); Maintenance of mitochondrial morphology protein 1 (MMM1, YLL006W, P41800); Mitochondrial distribution and morphology protein 34 (MDM34, YGL219C, P53083); Phosphatidate cytidylyltransferase, mitochondrial (TAM41, YGR046W, P53230); Protein UPS1, mitochondrial (UPS1, YLR193C, Q05776); Lysophosphatidic acid:oleoyl-CoA acyltransferase 1 (LOA1, YPR139C, Q06508); Mitochondrial distribution and morphology protein 12 (MDM12, YOL009C, Q92328)

## Metabolites
Coenzyme A; Glycerol 3-phosphate; Pyrophosphate; LPA(16:0/0:0); Cytidine triphosphate; Palmityl-CoA; Dihydroxyacetone phosphate; Cytidine monophosphate; NADPH; NADP; hexadec-2-enoyl-CoA; palmitoyl-CoA; hydron; water; phosphate; PA(16:0/16:1(9Z)); CL(14:1(11Z)/15:1(9Z)/15:1(11Z)/28:0); 1-MLCL(0:0/16:0/16:0/16:0); 2-MLCL(16:0/16:0/16:0/0:0); CDP-DG(14:1(11Z)/15:1(9Z)); CDP-DG(15:1(11Z)/28:0); PA(14:1(11Z)/15:1(9Z)); PGP(16:0/16:0); PG(16:0/16:0); Glycerone phosphate

Pathway: Cardiolipin Biosynthesis CL(14:1(11Z)/15:1(9Z)/15:1(11Z)/28:0) (PW009898)